Organism: Saccharomyces cerevisiae
Category: Metabolite Pathway / Metabolic

## Description
The biosynthesis of cardiolipin (CL) begins in the endoplasmic reticulum. Glycerone phosphate interacts with an NADPH resulting in the release of NADP and glycerol 3-phosphate. Glycerol 3-phosphate reacts with glycerol-3-phosphate O-acyltransferase resulting in the release of 1-acyl-sn-glycerol 3-phosphate (lysophosphatidic acid or LysoPA). The resulting compound reacts with an acyl-CoA via lysophosphatidate acyltransferase, resulting in the release of a phosphatidic acid (PA or 1,2-diacyl-sn-glycerol 3-phosphate). Phosphatidic acid is transported to the mitochondrial outer membrane. Once in, it gets transported into the mitochondrial inner membrane. The phosphatidic acid reacts with cytidine triphosphate through a phosphatidate cytidyltransferase resulting in the release of a CDP-diacylglycerol (CDP-DG). The resulting compound reacts with a glycerol 3-phosphate through a CDP-diacylglycerol-glycerol-3-phosphate 3-phosphatidyltransferase resulting in the release of cytidine monophosphate and phosphatidylglycerophosphate (PGP). PGP reacts with phosphatidylglycerophosphatase GEP4 resulting in the release of phosphatidylglycerol (PG). PG reacts with a CDP-DG through a cardiolipin synthase resulting in the release of CL and cytidine monophosphate. Cardiolipin remodelling begins with the removal of an acyl chain to form 1-monolysocardiolipin (1-MLCL) via the lipase Cld1p. This is followed by the enzyme Taz1p transferring an acyl chain from a phospholipid (e.g. phosphatidylcholine) to reform cardiolipin.

## Proteins
Glycerol-3-phosphate O-acyltransferase 2 (GPT2, P36148); Glycerol-3-phosphate O-acyltransferase 1 (SCT1, P32784); acyl-CoA:lyso-phospholipid acyltransferase (ALE1, Q08548); Probable 1-acyl-sn-glycerol-3-phosphate acyltransferase (SLC1, P33333); Lipase 4 (TGL4, P36165); Lysophosphatidic acid:oleoyl-CoA acyltransferase 1 (LOA1, Q06508); Lipase 5 (TGL5, Q12043); CDP-diacylglycerol--glycerol-3-phosphate 3-phosphatidyltransferase (PGS1, P25578); Phosphatidate cytidylyltransferase, mitochondrial (TAM41, P53230); Phosphatidylglycerophosphatase GEP4, mitochondrial (GEP4, P38812); Protein UPS1, mitochondrial (UPS1, Q05776); Mitochondrial distribution and morphology protein 34 (MDM34, P53083); Phosphatidate cytidylyltransferase (CDS1, P38221); Mitochondrial distribution and morphology protein 35 (MDM35, O60200); Maintenance of mitochondrial morphology protein 1 (MMM1, P41800); Mitochondrial distribution and morphology protein 10 (MDM10, P18409); Mitochondrial distribution and morphology protein 12 (MDM12, Q92328); Cardiolipin synthase (CMP-forming) (CRD1, Q07560); lipase Cldp1 (CENPK1137D_3078, N1P9W4); transacylase Taz1p (CENPK1137D_1833, N1NWI7)

## Metabolites
(2E)-Hexadecenoyl-CoA; 1-MLCL(0:0/16:0/16:0/16:0); 1-palmitoylglycerol 3-phosphate; 2-MLCL(16:0/16:0/16:0/0:0); CDP-DG(14:1(9Z)/14:1(11Z)); CDP-DG(15:1(9Z)/25:1(9Z)); CL(14:1(9Z)/14:1(11Z)/15:1(9Z)/25:1(9Z)); Coenzyme A; Cytidine monophosphate; Cytidine triphosphate; Glycerol 3-phosphate; Glycerone phosphate; Hydrogen Ion; NADP; NADPH; PA(14:1(9Z)/14:1(11Z)); PG(16:0/16:0); PGP(16:0/16:0); Palmityl-CoA; Phosphate; Pyrophosphate; Water

## Reactions
1. Hydrogen Ion + Glycerone phosphate + NADPH => NADP + Glycerol 3-phosphate
2. (2E)-Hexadecenoyl-CoA + Glycerol 3-phosphate => Coenzyme A + 1-palmitoylglycerol 3-phosphate; enzyme: Glycerol-3-phosphate O-acyltransferase (GPT2, SCT1)
3. Palmityl-CoA + 1-palmitoylglycerol 3-phosphate => Coenzyme A + PA(14:1(9Z)/14:1(11Z)); enzyme: oleoyl-CoA: lysophosphatidate acyltransferase (LOA1, ALE1, TGL4, SLC1, TGL5)
4. Transport: PA(14:1(9Z)/14:1(11Z)) [Endoplasmic Reticulum] => PA(14:1(9Z)/14:1(11Z)) [Mitochondrial Outer Membrane]; transporter: ERMES COMPLEX (MMM1, MDM12, MDM10, MDM34)
5. Transport: PA(14:1(9Z)/14:1(11Z)) [Mitochondrial Outer Membrane] => PA(14:1(9Z)/14:1(11Z)) [Inner Membrane]; transporter: Ups1/Mdm35p heterodimer (UPS1, MDM35)
6. Cytidine triphosphate + Hydrogen Ion + PA(14:1(9Z)/14:1(11Z)) => CDP-DG(14:1(9Z)/14:1(11Z)) + Pyrophosphate; enzyme: Phosphatidate cytidylyltransferase (CDS1, TAM41); EC 2.7.7.41
7. CDP-DG(14:1(9Z)/14:1(11Z)) + Glycerol 3-phosphate => Cytidine monophosphate + PGP(16:0/16:0) + Hydrogen Ion; enzyme: CDP-diacylglycerol--glycerol-3-phosphate 3-phosphatidyltransferase (PGS1); EC 2.7.8.5
8. Water + PGP(16:0/16:0) => PG(16:0/16:0) + Phosphate; enzyme: Phosphatidylglycerophosphatase GEP4, mitochondrial (GEP4); EC 3.1.3.27
9. PG(16:0/16:0) + CDP-DG(15:1(9Z)/25:1(9Z)) => Cytidine monophosphate + Hydrogen Ion + CL(14:1(9Z)/14:1(11Z)/15:1(9Z)/25:1(9Z)); enzyme: Cardiolipin synthase (CMP-forming) (CRD1); EC 2.7.8.41
10. CL(14:1(9Z)/14:1(11Z)/15:1(9Z)/25:1(9Z)) => CL(14:1(9Z)/14:1(11Z)/15:1(9Z)/25:1(9Z)) (the change is not specified)
11. CL(14:1(9Z)/14:1(11Z)/15:1(9Z)/25:1(9Z)) => 1-MLCL(0:0/16:0/16:0/16:0); enzyme: lipase Cldp1 (CENPK1137D_3078)
12. 1-MLCL(0:0/16:0/16:0/16:0) => 2-MLCL(16:0/16:0/16:0/0:0)
13. 2-MLCL(16:0/16:0/16:0/0:0) => 2-MLCL(16:0/16:0/16:0/0:0) (the change is not specified)
14. 2-MLCL(16:0/16:0/16:0/0:0) => CL(14:1(9Z)/14:1(11Z)/15:1(9Z)/25:1(9Z)); enzyme: transacylase Taz1p (CENPK1137D_1833)

## References
PMID 8196651, PMID 7961476, PMID 15210723, PMID 7476212, PMID 8789261, PMID 9169874, PMID 11544256, PMID 8196765, PMID 24374639, PMID 7608137, PMID 1332308, PMID 8972579, PMID 8203164

Pathway: Cardiolipin Biosynthesis CL(14:1(9Z)/14:1(11Z)/15:1(9Z)/25:1(9Z)) (SMP0009545, PW010403)